One subsystem of AGORA2 Bacillus cereus BAG1O 3, a genome-scale metabolic model of Bacillus cereus BAG1O 3, version 2.01: 3 reactions and 31 genes.

reaction | equation | compartment | EC | gene rule | PMID
Glycodeoxycholate hydrolysis by bile salt hydrolase (EC 3.5.1.24) | Glycodeoxycholic Acid + H2O => deoxycholic acid + Glycine + H+ | extracellular space | - | ICA_RS25455 or WP_016513661.1 or WP_000404003.1 or ICA_RS27425 or WP_016512234.1 or ICA_RS11165 or WP_016512891.1 or ICA_RS06915 or WP_016513772.1 or WP_016513532.1 or ICA_RS27500 or WP_016513240.1 or ICA_RS20825 or WP_025117791.1 or ICA_RS06345 or WP_016513230.1 or ICA_RS08180 or ICA_RS01035 or WP_001240655.1 or ICA_RS13265 or WP_000875659.1 or ICA_RS20610 or ICA_RS13660 or ICA_RS12000 or WP_016512753.1 or WP_000540668.1 or WP_000726527.1 or WP_016513494.1 or WP_001181402.1 | -
rxn03289 | 3alpha,7alpha,12alpha,24-Tetrahydroxy-5beta-cholestanoyl-CoA + NAD+ <=> 3alpha,7alpha,12alpha-trihydroxy-24-oxo-5beta-cholestan-26-oyl-CoA(4-) + H+ + NADH | cytosol | - | ICA_RS19780 or WP_000486359.1 | -
Taurodeoxycholate hydrolysis by bile salt hydrolase (EC 3.5.1.24) | H2O + Taurodeoxycholic acid => deoxycholic acid + Taurine | extracellular space | - | WP_016512234.1 or ICA_RS11165 or WP_016512891.1 or ICA_RS06915 or ICA_RS27425 or ICA_RS25455 or WP_016513661.1 or WP_000404003.1 or ICA_RS06345 or WP_025117791.1 or WP_016513532.1 or ICA_RS27500 or ICA_RS20825 or WP_016513240.1 or WP_016513772.1 or ICA_RS12000 or ICA_RS13660 or WP_001240655.1 or ICA_RS01035 or WP_000875659.1 or ICA_RS13265 or ICA_RS20610 or ICA_RS08180 or WP_016513230.1 or WP_001181402.1 or WP_016513494.1 or WP_000726527.1 or WP_000540668.1 or WP_016512753.1 | -

Subsystem: Bile acid metabolism